Glycine, serine and threonine metabolism in an organism or community that the file does not name
Subsystem of SRR9275430.asm1 (Gibbons-Lab/2021_microbiome_course_data), a genome-scale metabolic model of an organism or community that the file does not name. It holds 7 reactions and 8 genes.
The model file names no subsystems; reactions are grouped by the subsystem or pathway that their identifiers have in BiGG, VMH, KEGG or MetaCyc, so a group may be only a fragment of its pathway.

1. CHOLD3
   Choline + NADP+ -> Betaine aldehyde + H+ + NADPH  (cytosol)
   Genes: k141_23_10 or k141_23_104

2. DABAAT, EC 2.6.1.76
   L-2,4-Diaminobutanoate + 2-Oxoglutarate + H+ -> L-Aspartate 4-semialdehyde + L-Glutamate  (cytosol)
   Genes: k141_58_27

3. Glycine-cleavage complex (GCCa), EC 1.4.4.2
   Glycine + H+ + Lipoylprotein S2X -> S Aminomethyldihydrolipoylprotein CH6NS2X + CO2  (cytosol)
   Genes: k141_69_53 or (k141_23_56 and k141_69_53)

4. 2-Oxobutanoate dehydrogenase, cytosolic (OBDHc)
   2-Oxobutanoate + CoA + NAD+ -> CO2 + NADH + Propanoyl-CoA  (cytosol)
   Genes: k141_23_56 or k141_62_81

5. SERDA
   L-Serine -> 2-aminoprop-2-enoate + H2O + H+  (cytosol)
   Genes: k141_62_22

6. APDH
   2-aminoprop-2-enoate + H2O + H+ -> Ammonium + Pyruvate  (cytosol)

7. L-serine ammonia-lyase (SER_AL), EC 4.3.1.15, 4.3.1.17, 4.3.1.19
   L-Serine -> H+ + Ammonia + Pyruvate  (cytosol)
   Genes: k141_73_22